A KEGG organism pathway
Organism: Marinitoga aeolica (Prokaryotes > Bacteria > Thermotogota > Marinitoga)
Genes are placed on KEGG's reference pathway by orthology. The organism may not use every step.
Only part of this genome's gene assignments is listed here.

## Reaction sequence 1
Step 1: beta-D-Glucose 6-phosphate <=> D-Glucono-1,5-lactone 6-phosphate. beta-D-Glucose 6-phosphate + NADP+ <=> D-Glucono-1,5-lactone 6-phosphate + NADPH + H+ (R02736, EC 1.1.1.363, 1.1.1.49). Catalysed by glucose-6-phosphate 1-dehydrogenase: zwf (JRV97_07345). Alternatively: beta-D-Glucose 6-phosphate + NAD+ <=> D-Glucono-1,5-lactone 6-phosphate + NADH + H+ (R10907, EC 1.1.1.363). Catalysed by glucose-6-phosphate 1-dehydrogenase: zwf.
Step 2: D-Glucono-1,5-lactone 6-phosphate <=> 6-Phospho-D-gluconate. D-Glucono-1,5-lactone 6-phosphate + H2O <=> 6-Phospho-D-gluconate (R02035, EC 3.1.1.31). Catalysed by 6-phosphogluconolactonase: pgl (JRV97_07340).
Step 3: 6-Phospho-D-gluconate <=> D-Ribulose 5-phosphate. 6-Phospho-D-gluconate + NADP+ <=> D-Ribulose 5-phosphate + CO2 + NADPH + H+ (R01528, EC 1.1.1.44). Catalysed by 6-phosphogluconate dehydrogenase: gnd (JRV97_07350). Alternatively: 6-Phospho-D-gluconate + NAD+ <=> D-Ribulose 5-phosphate + CO2 + NADH + H+ (R10221, EC 1.1.1.343). Catalysed by 6-phosphogluconate dehydrogenase: gnd.

## Reaction sequence 2
Step 1: D-Fructose 6-phosphate + D-Glyceraldehyde 3-phosphate <=> D-Erythrose 4-phosphate + D-Xylulose 5-phosphate (R01067, EC 2.2.1.1). Catalysed by transketolase: JRV97_03425.
Step 2: D-Erythrose 4-phosphate + D-Fructose 6-phosphate <=> Sedoheptulose 7-phosphate + D-Glyceraldehyde 3-phosphate. Sedoheptulose 7-phosphate + D-Glyceraldehyde 3-phosphate <=> D-Erythrose 4-phosphate + D-Fructose 6-phosphate (R08575, EC 2.2.1.2). Catalysed by transaldolase: fsa (JRV97_07535).
Step 3: Sedoheptulose 7-phosphate + D-Glyceraldehyde 3-phosphate <=> D-Ribose 5-phosphate + D-Xylulose 5-phosphate (R01641, EC 2.2.1.1). Catalysed by transketolase: JRV97_03425.
Step 4: D-Xylulose 5-phosphate <=> D-Ribulose 5-phosphate. D-Ribulose 5-phosphate <=> D-Xylulose 5-phosphate (R01529, EC 5.1.3.1). Catalysed by ribulose-phosphate 3-epimerase: rpe (JRV97_07725).
Step 5: D-Ribulose 5-phosphate <=> D-Ribose 5-phosphate. D-Ribose 5-phosphate <=> D-Ribulose 5-phosphate (R01056, EC 5.3.1.6). Catalysed by ribose 5-phosphate isomerase B: JRV97_03435.

## Reaction sequence 3
Step 1: Acetyl-CoA <=> Acetyl phosphate. Acetyl-CoA + Orthophosphate <=> CoA + Acetyl phosphate (R00230, EC 2.3.1.8). Catalysed by putative phosphotransacetylase: JRV97_10475.
Step 2: Acetyl phosphate <=> Acetate. ATP + Acetate <=> ADP + Acetyl phosphate (R00315, EC 2.7.2.1). Catalysed by acetate kinase: JRV97_03595.

## Reaction sequence 4 (genes listed for only part of it)
Step 1: CO2 + D-Ribulose 1,5-bisphosphate <=> 3-Phospho-D-glycerate. Reaction R00024.
Step 2: 3-Phospho-D-glycerate <=> 3-Phospho-D-glyceroyl phosphate. Reaction R01512.
Step 3: 3-Phospho-D-glyceroyl phosphate <=> D-Glyceraldehyde 3-phosphate. D-Glyceraldehyde 3-phosphate + Orthophosphate + NAD+ <=> 3-Phospho-D-glyceroyl phosphate + NADH + H+ (R01061, EC 1.2.1.12). Catalysed by glyceraldehyde 3-phosphate dehydrogenase (phosphorylating): gap (JRV97_08800).
Step 4: D-Glyceraldehyde 3-phosphate <=> Glycerone phosphate. Reaction R01015.
Step 5: D-Glyceraldehyde 3-phosphate + Glycerone phosphate <=> D-Fructose 1,6-bisphosphate. D-Fructose 1,6-bisphosphate <=> Glycerone phosphate + D-Glyceraldehyde 3-phosphate (R01068, EC 4.1.2.13). Catalysed by fructose-bisphosphate aldolase, class II: fba (JRV97_02655).
Step 6: D-Fructose 1,6-bisphosphate <=> D-Fructose 6-phosphate. D-Fructose 1,6-bisphosphate + H2O <=> D-Fructose 6-phosphate + Orthophosphate (R00762, EC 3.1.3.11). Catalysed by fructose-1,6-bisphosphatase II: glpX (JRV97_06145).
Step 7: D-Fructose 6-phosphate + D-Glyceraldehyde 3-phosphate <=> D-Erythrose 4-phosphate + D-Xylulose 5-phosphate. Reaction R01067 (JRV97_03425), as in step 1 of reaction sequence 2.
Step 8: D-Erythrose 4-phosphate + Glycerone phosphate <=> Sedoheptulose 1,7-bisphosphate. Sedoheptulose 1,7-bisphosphate <=> Glycerone phosphate + D-Erythrose 4-phosphate (R01829, EC 4.1.2.13). Catalysed by fructose-bisphosphate aldolase, class II: fba.
Step 9: From the product of step 7: D-Erythrose 4-phosphate + D-Fructose 6-phosphate <=> Sedoheptulose 7-phosphate + D-Glyceraldehyde 3-phosphate. Reaction R08575 (fsa), as in step 2 of reaction sequence 2.
Step 10: From the product of step 8: Sedoheptulose 1,7-bisphosphate <=> Sedoheptulose 7-phosphate. Reaction R01845.
Step 11: Sedoheptulose 7-phosphate + D-Glyceraldehyde 3-phosphate <=> D-Ribose 5-phosphate + D-Xylulose 5-phosphate. Reaction R01641 (JRV97_03425), as in step 3 of reaction sequence 2.
Step 12: D-Ribose 5-phosphate <=> D-Ribulose 5-phosphate. Reaction R01056 (JRV97_03435), as in step 5 of reaction sequence 2.
Step 13: From the product of step 11: D-Xylulose 5-phosphate <=> D-Ribulose 5-phosphate. Reaction R01529 (rpe), as in step 4 of reaction sequence 2.
Step 14: D-Ribulose 5-phosphate <=> D-Ribulose 1,5-bisphosphate. Reaction R01523.

## Further reactions
(S)-Methylmalonyl-CoA <=> (R)-Methylmalonyl-CoA. (R)-Methylmalonyl-CoA <=> (S)-Methylmalonyl-CoA (R02765, EC 5.1.99.1). Catalysed by methylmalonyl-CoA/ethylmalonyl-CoA epimerase: mce (JRV97_02530).
(R)-Methylmalonyl-CoA <=> Succinyl-CoA (R00833, EC 5.4.99.2). Catalysed by methylmalonyl-CoA mutase, N-terminal domain: JRV97_02515; methylmalonyl-CoA mutase, C-terminal domain: JRV97_02520.
Acetoacetyl-CoA <=> Acetyl-CoA. 2 Acetyl-CoA <=> CoA + Acetoacetyl-CoA (R00238, EC 2.3.1.9). Catalysed by acetyl-CoA C-acetyltransferase: JRV97_01845.
Acetyl-CoA <=> Pyruvate. 2 Reduced ferredoxin + Acetyl-CoA + CO2 + 2 H+ <=> 2 Oxidized ferredoxin + Pyruvate + CoA (R01196, EC 1.2.7.1, 1.2.7.11). Catalysed by pyruvate ferredoxin oxidoreductase alpha subunit: porA (JRV97_02920); pyruvate ferredoxin oxidoreductase beta subunit: JRV97_02915; pyruvate ferredoxin oxidoreductase delta subunit: JRV97_02925; pyruvate ferredoxin oxidoreductase gamma subunit: JRV97_02930; 2-oxoglutarate/2-oxoacid ferredoxin oxidoreductase subunit alpha: JRV97_06440, JRV97_10290; 2-oxoglutarate/2-oxoacid ferredoxin oxidoreductase subunit beta: JRV97_05920, JRV97_10285.
Pyruvate <=> Phosphoenolpyruvate. ATP + Pyruvate + Orthophosphate <=> AMP + Phosphoenolpyruvate + Diphosphate (R00206, EC 2.7.9.1). Catalysed by pyruvate, orthophosphate dikinase: JRV97_08320.
Succinate <=> Succinyl-CoA. ATP + Succinate + CoA <=> ADP + Orthophosphate + Succinyl-CoA (R00405, EC 6.2.1.5). Catalysed by succinyl-CoA synthetase alpha subunit: JRV97_04245; succinyl-CoA synthetase beta subunit: JRV97_04250.
Succinyl-CoA <=> 2-Oxoglutarate. 2 Reduced ferredoxin + Succinyl-CoA + CO2 + 2 H+ <=> 2 Oxidized ferredoxin + 2-Oxoglutarate + CoA (R01197, EC 1.2.7.11, 1.2.7.3). Catalysed by 2-oxoglutarate/2-oxoacid ferredoxin oxidoreductase subunit alpha: JRV97_06440, JRV97_10290; 2-oxoglutarate/2-oxoacid ferredoxin oxidoreductase subunit beta: JRV97_05920, JRV97_10285; 2-oxoglutarate ferredoxin oxidoreductase subunit delta: JRV97_06435, JRV97_10295; 2-oxoglutarate ferredoxin oxidoreductase subunit gamma: JRV97_05925, JRV97_10280.
2-Oxoglutarate <=> Isocitrate. Isocitrate + NADP+ <=> 2-Oxoglutarate + CO2 + NADPH + H+ (R00267, EC 1.1.1.42). Catalysed by isocitrate dehydrogenase: JRV97_00135.
(R)-3-Hydroxybutanoyl-CoA <=> Crotonoyl-CoA. (R)-3-Hydroxybutanoyl-CoA <=> Crotonoyl-CoA + H2O (R03027, EC 4.2.1.55). Catalysed by 3-hydroxybutyryl-CoA dehydratase: JRV97_01875.
(2S)-Ethylmalonyl-CoA <=> (2R)-Ethylmalonyl-CoA (R09979, EC 5.1.99.1). Catalysed by methylmalonyl-CoA/ethylmalonyl-CoA epimerase: mce.
Oxaloacetate + Acetyl-CoA <=> Citrate. Citrate + CoA <=> Acetyl-CoA + H2O + Oxaloacetate (R00351, EC 2.3.3.1). Catalysed by citrate synthase: JRV97_00165.
Isocitrate <=> Oxalosuccinate. Isocitrate + NADP+ <=> Oxalosuccinate + NADPH + H+ (R01899, EC 1.1.1.42). Catalysed by isocitrate dehydrogenase: JRV97_00135.
Oxalosuccinate <=> 2-Oxoglutarate. Oxalosuccinate <=> 2-Oxoglutarate + CO2 (R00268, EC 1.1.1.42). Catalysed by isocitrate dehydrogenase: JRV97_00135.
2-Phospho-D-glycerate <=> Phosphoenolpyruvate. 2-Phospho-D-glycerate <=> Phosphoenolpyruvate + H2O (R00658, EC 4.2.1.11). Catalysed by enolase 1/2/3: eno (JRV97_02485), eno (JRV97_04785).
D-Fructose 6-phosphate <=> D-Fructose 1,6-bisphosphate. ATP + D-Fructose 6-phosphate <=> ADP + D-Fructose 1,6-bisphosphate (R00756, EC 2.7.1.11). Catalysed by 6-phosphofructokinase 1: pfkA (JRV97_09395).
Oxaloacetate <=> Phosphoenolpyruvate. ATP + Oxaloacetate <=> ADP + Phosphoenolpyruvate + CO2 (R00341, EC 4.1.1.49). Catalysed by phosphoenolpyruvate carboxykinase (ATP): JRV97_06650.
Pyruvate <=> Acetyl-CoA. Pyruvate + CoA + NAD+ <=> Acetyl-CoA + CO2 + NADH + H+ (R00209, EC 1.2.1.104). Catalysed by pyruvate dehydrogenase E1 component subunit alpha: pdhA (JRV97_00035); pyruvate dehydrogenase E1 component subunit beta: JRV97_00040; dihydrolipoyl dehydrogenase: lpdA (JRV97_00050), lpdA (JRV97_08045); pyruvate dehydrogenase E2 component (dihydrolipoyllysine-residue acetyltransferase): JRV97_00045.
2-Oxoglutarate <=> Succinyl-CoA. 2-Oxoglutarate + CoA + NAD+ <=> Succinyl-CoA + CO2 + NADH + H+ (R08549, EC 1.2.1.105). Catalysed by dihydrolipoyl dehydrogenase: lpdA.
Glycerone phosphate <=> Methylglyoxal. Glycerone phosphate <=> Methylglyoxal + Orthophosphate (R01016, EC 4.2.3.3). Catalysed by methylglyoxal synthase: JRV97_07980.
Glutaconyl-1-CoA <=> Crotonoyl-CoA. Glutaconyl-1-CoA <=> Crotonoyl-CoA + CO2 (R03028, EC 1.3.8.6, 7.2.4.5). Catalysed by carboxybiotin decarboxylase: JRV97_06430; glutaconyl-CoA/methylmalonyl-CoA decarboxylase subunit gamma: JRV97_02545.
2-Phospho-D-glycerate <=> 3-Phospho-D-glycerate (R01518, EC 5.4.2.12). Catalysed by 2,3-bisphosphoglycerate-independent phosphoglycerate mutase: JRV97_11540.
3'-Phosphoadenylyl sulfate <=> Adenylyl sulfate. 3'-Phosphoadenylyl sulfate + H2O <=> Adenylyl sulfate + Orthophosphate (R00508, EC 3.1.3.7). Catalysed by bifunctional oligoribonuclease and PAP phosphatase NrnA: JRV97_00500.
Carbamoyl phosphate <=> Ammonia + CO2. ATP + Ammonia + HCO3- <=> ADP + Carbamoyl phosphate + H2O (R00150, EC 2.7.2.2). Catalysed by carbamate kinase: arcC (JRV97_09765).
O-Phospho-L-serine <=> L-Serine. O-Phospho-L-serine + H2O <=> L-Serine + Orthophosphate (R00582, EC 3.1.3.3). Catalysed by phosphoserine phosphatase: JRV97_03205.
Ethanol <=> Acetaldehyde. Ethanol + NAD+ <=> Acetaldehyde + NADH + H+ (R00754, EC 1.1.1.1). Catalysed by alcohol dehydrogenase: JRV97_03210.
D-Fructose 1-phosphate <=> Glycerone phosphate. D-Fructose 1-phosphate <=> Glycerone phosphate + D-Glyceraldehyde (R02568, EC 4.1.2.13). Catalysed by fructose-bisphosphate aldolase, class II: fba.
beta-D-Glucose <=> beta-D-Glucose 6-phosphate. ATP + beta-D-Glucose <=> ADP + beta-D-Glucose 6-phosphate (R01600, EC 2.7.1.2). Catalysed by glucokinase: JRV97_05975.
alpha-D-Glucose <=> alpha-D-Glucose 6-phosphate. ATP + alpha-D-Glucose <=> ADP + alpha-D-Glucose 6-phosphate (R01786, EC 2.7.1.2). Catalysed by glucokinase: JRV97_05975.
Benzoyl phosphate <=> Benzoate. Benzoyl phosphate + H2O <=> Benzoate + Orthophosphate (R01421, EC 3.6.1.7). Catalysed by acylphosphatase: JRV97_08830.
O-Phospho-L-homoserine <=> L-Threonine. O-Phospho-L-homoserine + H2O <=> L-Threonine + Orthophosphate (R01466, EC 4.2.3.1). Catalysed by threonine synthase: thrC (JRV97_02890).
L-Threonine <=> Glycine. L-Threonine <=> Glycine + Acetaldehyde (R00751, EC 4.1.2.48). Catalysed by threonine aldolase: ltaE (JRV97_10860).
meso-2,6-Diaminoheptanedioate <=> L-Lysine. meso-2,6-Diaminoheptanedioate <=> L-Lysine + CO2 (R00451, EC 4.1.1.20). Catalysed by diaminopimelate decarboxylase: JRV97_11000.
D-Allose 6-phosphate <=> D-Allulose 6-phosphate (R09030, EC 5.3.1.6). Catalysed by ribose 5-phosphate isomerase B: JRV97_03435.
N-Succinyl-LL-2,6-diaminoheptanedioate <=> N-Succinyl-2-L-amino-6-oxoheptanedioate. N-Succinyl-LL-2,6-diaminoheptanedioate + 2-Oxoglutarate <=> N-Succinyl-2-L-amino-6-oxoheptanedioate + L-Glutamate (R04475, EC 2.6.1.17). Catalysed by acetylornithine/N-succinyldiaminopimelate aminotransferase: JRV97_11025.
trans-3-Chloro-2-propene-1-ol <=> trans-3-Chloroallyl aldehyde. trans-3-Chloro-2-propene-1-ol + NAD+ <=> trans-3-Chloroallyl aldehyde + NADH + H+ (R05233, EC 1.1.1.1). Catalysed by alcohol dehydrogenase: JRV97_03210.
cis-3-Chloro-2-propene-1-ol <=> cis-3-Chloroallyl aldehyde. cis-3-Chloro-2-propene-1-ol + NAD+ <=> cis-3-Chloroallyl aldehyde + NADH + H+ (R05234, EC 1.1.1.1). Catalysed by alcohol dehydrogenase: JRV97_03210.
1-Hydroxymethylnaphthalene <=> 1-Naphthaldehyde. 1-Hydroxymethylnaphthalene + NAD+ <=> 1-Naphthaldehyde + NADH + H+ (R06917, EC 1.1.1.1). Catalysed by alcohol dehydrogenase: JRV97_03210.
(2-Naphthyl)methanol <=> 2-Naphthaldehyde. (2-Naphthyl)methanol + NAD+ <=> 2-Naphthaldehyde + NADH + H+ (R06927, EC 1.1.1.1). Catalysed by alcohol dehydrogenase: JRV97_03210.
3-Hydroxy-5-oxohexanoate <=> 3-Hydroxy-5-oxohexanoyl-CoA. 3-Hydroxy-5-oxohexanoate + Acetyl-CoA <=> 3-Hydroxy-5-oxohexanoyl-CoA + Acetate (R07832, EC 2.8.3.8). Catalysed by acetate CoA/acetoacetate CoA-transferase alpha subunit: JRV97_01905; acetate CoA/acetoacetate CoA-transferase beta subunit: JRV97_01900.
2,4-Diamino-6-nitrotoluene <=> 2,4-Diamino-6-hydroxylaminotoluene (R08034, EC 1.2.7.1). Catalysed by pyruvate ferredoxin oxidoreductase alpha subunit: porA; pyruvate ferredoxin oxidoreductase beta subunit: JRV97_02915; pyruvate ferredoxin oxidoreductase delta subunit: JRV97_02925; pyruvate ferredoxin oxidoreductase gamma subunit: JRV97_02930.

Name of this pathway: Microbial metabolism in diverse environments - Marinitoga aeolica
KEGG pathway maeo01120
Class: Pathway map

## Modules complete in this genome
Pentose phosphate pathway, oxidative phase, glucose-6P => ribulose-5P (M00006)
Pentose phosphate pathway, non-oxidative phase, fructose-6P => ribose-5P (M00007)
Phosphate acetyltransferase-acetate kinase pathway, acetyl-CoA => acetate (M00579)

## Related pathways
Glycolysis / Gluconeogenesis; Citrate cycle (TCA cycle); Pentose phosphate pathway; Fructose and mannose metabolism; Ascorbate and aldarate metabolism; Purine metabolism; Glycine, serine and threonine metabolism; Lysine biosynthesis; Lysine degradation; Tyrosine metabolism; Phenylalanine metabolism; Benzoate degradation; Inositol phosphate metabolism; Pyruvate metabolism; Chloroalkane and chloroalkene degradation; Naphthalene degradation; Aminobenzoate degradation; Glyoxylate and dicarboxylate metabolism; Styrene degradation; Methane metabolism; Carbon fixation by Calvin cycle; Other carbon fixation pathways; Vitamin B6 metabolism; Nicotinate and nicotinamide metabolism; Nitrogen metabolism; Sulfur metabolism
